Pathway: Mismatch repair - Flavobacterium psychrophilum V4-24
KEGG pathway fpw03430
Organism: Flavobacterium psychrophilum V4-24 (Prokaryotes > Bacteria > Bacteroidota > Flavobacterium)
Genes are placed on KEGG's reference pathway by orthology. The organism may not use every step.
Only part of this genome's gene assignments is listed here.
Class: Genetic Information Processing > Replication and repair

Genes:
* IA04_08935: DNA ligase [K01972; EC 6.5.1.2]
* IA04_01600: DNA polymerase III subunit alpha [K02337; EC 2.7.7.7]
* IA04_05080: DNA polymerase III subunit beta [K02338; EC 2.7.7.7]
* IA04_04895: DNA polymerase III subunit delta [K02340; EC 2.7.7.7]
* IA04_12360: DNA polymerase III subunit delta' [K02341; EC 2.7.7.7]
* IA04_04340: exonuclease [K02342; EC 2.7.7.7]
* IA04_05610: DNA polymerase III subunit epsilon [K02342; EC 2.7.7.7]
* IA04_06815: DNA polymerase III subunit epsilon [K02342; EC 2.7.7.7]
* IA04_09300: exonuclease [K02342; EC 2.7.7.7]
* IA04_04450: DNA polymerase III subunits gamma and tau [K02343; EC 2.7.7.7]
* IA04_00350: single-stranded DNA-binding protein [K03111]
* IA04_07980: single-stranded DNA-binding protein [K03111]
* IA04_01875: DNA mismatch repair protein MutS [K03555]
* IA04_05360: DNA mismatch repair protein MutL [K03572]
* IA04_03980: ATP-dependent DNA helicase [K03657; EC 5.6.2.4]
* IA04_07460: DNA/RNA helicase [K03657; EC 5.6.2.4]
* IA04_04820: DNA mismatch repair protein MutS [K07456]
* IA04_04020: recombinase RecJ [K07462; EC 3.1.-.-]
